Pathway: Carbon metabolism - Klebsiella pneumoniae subsp. pneumoniae NTUH-K2044 (serotype K1)
KEGG pathway kpu01200
Organism: Klebsiella pneumoniae subsp. pneumoniae NTUH-K2044 (serotype K1) (Prokaryotes > Bacteria > Enterobacteria > Klebsiella)
Genes are placed on KEGG's reference pathway by orthology. The organism may not use every step.
Class: Pathway map

Pentose phosphate pathway (Pentose phosphate cycle) (module M00004, complete in this genome)
(1) beta-D-Glucose 6-phosphate => D-Glucono-1,5-lactone 6-phosphate. beta-D-Glucose 6-phosphate + NADP+ <=> D-Glucono-1,5-lactone 6-phosphate + NADPH + H+ (R02736, EC 1.1.1.363, 1.1.1.49). Catalysed by glucose-6-phosphate 1-dehydrogenase: zwf (KP1_3496). Alternatively: beta-D-Glucose 6-phosphate + NAD+ <=> D-Glucono-1,5-lactone 6-phosphate + NADH + H+ (R10907, EC 1.1.1.363). Catalysed by glucose-6-phosphate 1-dehydrogenase: zwf.
(2) D-Glucono-1,5-lactone 6-phosphate => 6-Phospho-D-gluconate. D-Glucono-1,5-lactone 6-phosphate + H2O <=> 6-Phospho-D-gluconate (R02035, EC 3.1.1.31). Catalysed by 6-phosphogluconolactonase: ybhE (KP1_0518), ybhE (KP1_1725).
(3) 6-Phospho-D-gluconate => D-Ribulose 5-phosphate. 6-Phospho-D-gluconate + NADP+ <=> D-Ribulose 5-phosphate + CO2 + NADPH + H+ (R01528, EC 1.1.1.44). Catalysed by 6-phosphogluconate dehydrogenase: gnd (KP1_3704). Alternatively: 6-Phospho-D-gluconate + NAD+ <=> D-Ribulose 5-phosphate + CO2 + NADH + H+ (R10221, EC 1.1.1.343). Catalysed by 6-phosphogluconate dehydrogenase: gnd.
(4) D-Ribulose 5-phosphate <=> D-Xylulose 5-phosphate (R01529, EC 5.1.3.1). Catalysed by ribulose-phosphate 3-epimerase: rpe (KP1_5087).
(5) From the product of step 3: D-Ribulose 5-phosphate <=> D-Ribose 5-phosphate. D-Ribose 5-phosphate <=> D-Ribulose 5-phosphate (R01056, EC 5.3.1.6). Catalysed by ribose 5-phosphate isomerase A: rpiA (KP1_4637); ribose 5-phosphate isomerase B: KP1_2121.
(6) D-Ribose 5-phosphate + D-Xylulose 5-phosphate <=> Sedoheptulose 7-phosphate + D-Glyceraldehyde 3-phosphate. Sedoheptulose 7-phosphate + D-Glyceraldehyde 3-phosphate <=> D-Ribose 5-phosphate + D-Xylulose 5-phosphate (R01641, EC 2.2.1.1). Catalysed by transketolase: KP1_1544, KP1_1545, KP1_1783, KP1_1784, tktA (KP1_2123), tktB (KP1_4050), tktA (KP1_4645).
(7) Sedoheptulose 7-phosphate + D-Glyceraldehyde 3-phosphate <=> D-Erythrose 4-phosphate + D-Fructose 6-phosphate (R08575, EC 2.2.1.2). Catalysed by transaldolase: talB (KP1_0827), talA (KP1_2122), talA (KP1_4049).
(8) D-Erythrose 4-phosphate + D-Xylulose 5-phosphate <=> D-Fructose 6-phosphate + D-Glyceraldehyde 3-phosphate. D-Fructose 6-phosphate + D-Glyceraldehyde 3-phosphate <=> D-Erythrose 4-phosphate + D-Xylulose 5-phosphate (R01067, EC 2.2.1.1). Catalysed by transketolase: KP1_1544, KP1_1545, KP1_1783, KP1_1784, tktA, tktB.
(9) D-Fructose 6-phosphate <=> alpha-D-Glucose 6-phosphate. alpha-D-Glucose 6-phosphate <=> D-Fructose 6-phosphate (R13199, EC 5.3.1.9). Catalysed by glucose-6-phosphate isomerase: pgi (KP1_0264).
(10) alpha-D-Glucose 6-phosphate <=> beta-D-Glucose 6-phosphate (R02739, EC 5.3.1.9). Catalysed by glucose-6-phosphate isomerase: pgi.

Glycolysis (Embden-Meyerhof pathway), glucose => pyruvate (module M00001, complete in this genome)
(1) alpha-D-Glucose => alpha-D-Glucose 6-phosphate. ATP + alpha-D-Glucose <=> ADP + alpha-D-Glucose 6-phosphate (R01786, EC 2.7.1.2). Catalysed by glucokinase: glk (KP1_3989).
(2) alpha-D-Glucose 6-phosphate <=> D-Fructose 6-phosphate. Reaction R13199 (pgi), as in step 9 of module M00004.
(3) D-Fructose 6-phosphate => D-Fructose 1,6-bisphosphate. ATP + D-Fructose 6-phosphate <=> ADP + D-Fructose 1,6-bisphosphate (R00756, EC 2.7.1.11). Catalysed by 6-phosphofructokinase 1: KP1_0050, pfkA (KP1_0082); 6-phosphofructokinase 2: pfkB (KP1_3290).
(4) D-Fructose 1,6-bisphosphate <=> Glycerone phosphate + D-Glyceraldehyde 3-phosphate (R01068, EC 4.1.2.13). Catalysed by fructose-bisphosphate aldolase, class II: KP1_0053, KP1_1211, fbaA (KP1_4642); fructose-bisphosphate aldolase, class I: fbaB (KP1_3767).
(5) Glycerone phosphate <=> D-Glyceraldehyde 3-phosphate. D-Glyceraldehyde 3-phosphate <=> Glycerone phosphate (R01015, EC 5.3.1.1). Catalysed by triosephosphate isomerase (TIM): tpiA (KP1_5362).
(6) D-Glyceraldehyde 3-phosphate <=> 3-Phospho-D-glyceroyl phosphate. D-Glyceraldehyde 3-phosphate + Orthophosphate + NAD+ <=> 3-Phospho-D-glyceroyl phosphate + NADH + H+ (R01061, EC 1.2.1.12). Catalysed by glyceraldehyde 3-phosphate dehydrogenase (phosphorylating): gapA (KP1_2222), gapA (KP1_2510).
(7) 3-Phospho-D-glyceroyl phosphate <=> 3-Phospho-D-glycerate. ATP + 3-Phospho-D-glycerate <=> ADP + 3-Phospho-D-glyceroyl phosphate (R01512, EC 2.7.2.3). Catalysed by phosphoglycerate kinase: pgk (KP1_4643).
(8) 3-Phospho-D-glycerate <=> 2-Phospho-D-glycerate. 2-Phospho-D-glycerate <=> 3-Phospho-D-glycerate (R01518, EC 5.4.2.11, 5.4.2.12). Catalysed by 2,3-bisphosphoglycerate-dependent phosphoglycerate mutase: gpmA (KP1_1712); 2,3-bisphosphoglycerate-independent phosphoglycerate mutase: yibO (KP1_5306); 2,3-bisphosphoglycerate-dependent phosphoglycerate mutase: gpmB (KP1_0812).
(9) 2-Phospho-D-glycerate <=> Phosphoenolpyruvate. 2-Phospho-D-glycerate <=> Phosphoenolpyruvate + H2O (R00658, EC 4.2.1.11). Catalysed by enolase 1/2/3: eno (KP1_4395).
(10) Phosphoenolpyruvate => Pyruvate. ATP + Pyruvate <=> ADP + Phosphoenolpyruvate (R00200, EC 2.7.1.40). Catalysed by pyruvate kinase: pykF (KP1_3229), pykA (KP1_3499).

Citrate cycle (TCA cycle, Krebs cycle) (module M00009, complete in this genome)
(1) Acetyl-CoA + Oxaloacetate <=> Citrate. Citrate + CoA <=> Acetyl-CoA + H2O + Oxaloacetate (R00351, EC 2.3.3.1). Catalysed by citrate synthase: KP1_1398, gltA (KP1_1682).
(2) Citrate => Isocitrate. Citrate <=> cis-Aconitate + H2O (R01325, EC 4.2.1.3). Catalysed by aconitate hydratase: acnA (KP1_2315); aconitate hydratase 2 / 2-methylisocitrate dehydratase: acnB (KP1_0949). Then: Isocitrate <=> cis-Aconitate + H2O (R01900, EC 4.2.1.3). Catalysed by aconitate hydratase: acnA; aconitate hydratase 2 / 2-methylisocitrate dehydratase: acnB. Alternatively: Citrate <=> Isocitrate (R01324, EC 4.2.1.3). Catalysed by aconitate hydratase: acnA; aconitate hydratase 2 / 2-methylisocitrate dehydratase: acnB.
(3) Isocitrate => 2-Oxoglutarate. Isocitrate + NADP+ <=> Oxalosuccinate + NADPH + H+ (R01899, EC 1.1.1.42). Catalysed by isocitrate dehydrogenase: icdA (KP1_2146). Then: Oxalosuccinate <=> 2-Oxoglutarate + CO2 (R00268, EC 1.1.1.42). Catalysed by isocitrate dehydrogenase: icdA. Alternatively: Isocitrate + NADP+ <=> 2-Oxoglutarate + CO2 + NADPH + H+ (R00267, EC 1.1.1.42). Catalysed by isocitrate dehydrogenase: icdA.
(4) 2-Oxoglutarate + Enzyme N6-(lipoyl)lysine => [Dihydrolipoyllysine-residue succinyltransferase] S-succinyldihydrolipoyllysine. 2-Oxoglutarate + Thiamin diphosphate <=> 3-Carboxy-1-hydroxypropyl-ThPP + CO2 (R00621, EC 1.2.4.2). Catalysed by 2-oxoglutarate dehydrogenase E1 component: sucA (KP1_1687). Then: 3-Carboxy-1-hydroxypropyl-ThPP + Enzyme N6-(lipoyl)lysine <=> [Dihydrolipoyllysine-residue succinyltransferase] S-succinyldihydrolipoyllysine + Thiamin diphosphate (R03316, EC 1.2.4.2). Catalysed by 2-oxoglutarate dehydrogenase E1 component: sucA. Alternatively: 2-Oxoglutarate + Enzyme N6-(lipoyl)lysine <=> [Dihydrolipoyllysine-residue succinyltransferase] S-succinyldihydrolipoyllysine + CO2 (R01700, EC 1.2.4.2). Catalysed by 2-oxoglutarate dehydrogenase E1 component: sucA.
(5) [Dihydrolipoyllysine-residue succinyltransferase] S-succinyldihydrolipoyllysine => Succinyl-CoA + Enzyme N6-(dihydrolipoyl)lysine. Succinyl-CoA + Enzyme N6-(dihydrolipoyl)lysine <=> CoA + [Dihydrolipoyllysine-residue succinyltransferase] S-succinyldihydrolipoyllysine (R02570, EC 2.3.1.61). Catalysed by 2-oxoglutarate dehydrogenase E2 component (dihydrolipoamide succinyltransferase): sucB (KP1_1688).
(6) Enzyme N6-(dihydrolipoyl)lysine => Enzyme N6-(lipoyl)lysine. Enzyme N6-(dihydrolipoyl)lysine + NAD+ <=> Enzyme N6-(lipoyl)lysine + NADH + H+ (R07618, EC 1.8.1.4). Catalysed by dihydrolipoyl dehydrogenase: lpdA (KP1_0944), acoD (KP1_1116).
(7) Succinyl-CoA <=> Succinate. ATP + Succinate + CoA <=> ADP + Orthophosphate + Succinyl-CoA (R00405, EC 6.2.1.5). Catalysed by succinyl-CoA synthetase alpha subunit: sucD (KP1_1690); succinyl-CoA synthetase beta subunit: sucC (KP1_1689).
(8) Succinate <=> Fumarate. Quinone + Succinate <=> Hydroquinone + Fumarate (R02164, EC 1.3.5.1). Catalysed by succinate dehydrogenase flavoprotein subunit: sdhA (KP1_1685); succinate dehydrogenase iron-sulfur subunit: sdhB (KP1_1686); succinate dehydrogenase cytochrome b subunit: sdhC (KP1_1683); succinate dehydrogenase membrane anchor subunit: sdhD (KP1_1684); succinate dehydrogenase flavoprotein subunit: frdA (KP1_0425); succinate dehydrogenase iron-sulfur subunit: frdB (KP1_0424); succinate dehydrogenase subunit C: frdC (KP1_0423); succinate dehydrogenase subunit D: frdD (KP1_0422).
(9) Fumarate <=> (S)-Malate. (S)-Malate <=> Fumarate + H2O (R01082, EC 4.2.1.2). Catalysed by fumarate hydratase, class I: fumA (KP1_2525), fumB (KP1_2562); fumarate hydratase, class II: fumC (KP1_2526).
(10) (S)-Malate => Oxaloacetate. (S)-Malate + NAD+ <=> Oxaloacetate + NADH + H+ (R00342, EC 1.1.1.37). Catalysed by malate dehydrogenase: mdh (KP1_4960). Alternatively: (S)-Malate + Quinone <=> Oxaloacetate + Hydroquinone (R00361, EC 1.1.5.4). Catalysed by malate dehydrogenase (quinone): KP1_2571, mqo (KP1_3861).

Glyoxylate cycle (module M00012, complete in this genome)
(1) Acetyl-CoA + Oxaloacetate <=> Citrate. Reaction R00351 (KP1_1398, gltA), as in step 1 of module M00009.
(2) Citrate => cis-Aconitate. Reaction R01325 (acnA, acnB), as in step 2 of module M00009.
(3) cis-Aconitate => Isocitrate. Reaction R01900 (acnA, acnB), as in step 2 of module M00009.
(4) Isocitrate => Glyoxylate. Isocitrate <=> Succinate + Glyoxylate (R00479, EC 4.1.3.1). Catalysed by isocitrate/methylisocitrate lyase: aceA (KP1_0254).
(5) Acetyl-CoA + Glyoxylate <=> (S)-Malate. (S)-Malate + CoA <=> Acetyl-CoA + H2O + Glyoxylate (R00472, EC 2.3.3.9). Catalysed by malate synthase: aceB (KP1_0253).
(6) (S)-Malate <=> Oxaloacetate. Reaction R00342 (mdh), as in step 10 of module M00009.

Entner-Doudoroff pathway, glucose-6P => glyceraldehyde-3P + pyruvate (module M00008, complete in this genome)
(1) beta-D-Glucose 6-phosphate => D-Glucono-1,5-lactone 6-phosphate. Reaction R02736 (zwf), as in step 1 of module M00004.
(2) D-Glucono-1,5-lactone 6-phosphate => 6-Phospho-D-gluconate. Reaction R02035 (ybhE), as in step 2 of module M00004.
(3) 6-Phospho-D-gluconate => 2-Dehydro-3-deoxy-6-phospho-D-gluconate. 6-Phospho-D-gluconate <=> 2-Dehydro-3-deoxy-6-phospho-D-gluconate + H2O (R02036, EC 4.2.1.12). Catalysed by phosphogluconate dehydratase: edd (KP1_3495).
(4) 2-Dehydro-3-deoxy-6-phospho-D-gluconate <=> D-Glyceraldehyde 3-phosphate + Pyruvate (R05605, EC 4.1.2.14). Catalysed by 2-dehydro-3-deoxyphosphogluconate aldolase / (4S)-4-hydroxy-2-oxoglutarate aldolase: eda (KP1_3494).

Glycine cleavage system (module M00621, complete in this genome)
(1) Glycine + Lipoylprotein <=> [Protein]-S8-aminomethyldihydrolipoyllysine + CO2 (R03425, EC 1.4.4.2). Catalysed by glycine cleavage system P protein (glycine dehydrogenase): gcvP (KP1_4625).
(2) [Protein]-S8-aminomethyldihydrolipoyllysine + Tetrahydrofolate <=> Dihydrolipoylprotein + 5,10-Methylenetetrahydrofolate + Ammonia (R04125, EC 2.1.2.10). Catalysed by glycine cleavage system T protein (aminomethyltransferase): gcvT (KP1_4628).
(3) Dihydrolipoylprotein => Lipoylprotein. Dihydrolipoylprotein + NAD+ <=> Lipoylprotein + NADH + H+ (R03815, EC 1.8.1.4). Catalysed by dihydrolipoyl dehydrogenase: lpdA, acoD.
(4) From the substrate of step 2: Glycine + Tetrahydrofolate => Ammonia + 5,10-Methylenetetrahydrofolate. Glycine + Tetrahydrofolate + NAD+ <=> 5,10-Methylenetetrahydrofolate + Ammonia + CO2 + NADH + H+ (R01221, EC 1.4.1.27). Catalysed by glycine cleavage system P protein (glycine dehydrogenase): gcvP; dihydrolipoyl dehydrogenase: lpdA, acoD; glycine cleavage system T protein (aminomethyltransferase): gcvT; glycine cleavage system H protein: gcvH (KP1_4626).

Serine biosynthesis, glycerate-3P => serine (module M00020, complete in this genome)
(1) 3-Phospho-D-glycerate => 3-Phosphonooxypyruvate. 3-Phospho-D-glycerate + NAD+ <=> 3-Phosphonooxypyruvate + NADH + H+ (R01513, EC 1.1.1.95). Catalysed by D-3-phosphoglycerate dehydrogenase / 2-oxoglutarate reductase: KP1_1109, KP1_1587, KP1_2666, serA (KP1_4635).
(2) 3-Phosphonooxypyruvate => O-Phospho-L-serine. O-Phospho-L-serine + 2-Oxoglutarate <=> 3-Phosphonooxypyruvate + L-Glutamate (R04173, EC 2.6.1.52). Catalysed by phosphoserine aminotransferase: serC (KP1_1906).
(3) O-Phospho-L-serine => L-Serine. O-Phospho-L-serine + H2O <=> L-Serine + Orthophosphate (R00582, EC 3.1.3.3). Catalysed by phosphoserine phosphatase: serB (KP1_0804).

Pyruvate oxidation, pyruvate => acetyl-CoA (module M00307, complete in this genome)
(1) Pyruvate + Thiamin diphosphate => 2-(alpha-Hydroxyethyl)thiamine diphosphate. Pyruvate + Thiamin diphosphate <=> 2-(alpha-Hydroxyethyl)thiamine diphosphate + CO2 (R00014, EC 1.2.4.1). Catalysed by pyruvate dehydrogenase E1 component: aceE (KP1_0941).
(2) 2-(alpha-Hydroxyethyl)thiamine diphosphate + Enzyme N6-(lipoyl)lysine <=> [Dihydrolipoyllysine-residue acetyltransferase] S-acetyldihydrolipoyllysine + Thiamin diphosphate (R03270, EC 1.2.4.1). Catalysed by pyruvate dehydrogenase E1 component: aceE.
(3) [Dihydrolipoyllysine-residue acetyltransferase] S-acetyldihydrolipoyllysine => Acetyl-CoA + Enzyme N6-(dihydrolipoyl)lysine. Acetyl-CoA + Enzyme N6-(dihydrolipoyl)lysine <=> CoA + [Dihydrolipoyllysine-residue acetyltransferase] S-acetyldihydrolipoyllysine (R02569, EC 2.3.1.12). Catalysed by pyruvate dehydrogenase E2 component (dihydrolipoyllysine-residue acetyltransferase): aceF (KP1_0943), acoC (KP1_1117).
  Alternative to steps 1-3: Pyruvate => Acetyl-CoA. Pyruvate + CoA + NAD+ <=> Acetyl-CoA + CO2 + NADH + H+ (R00209, EC 1.2.1.104). Catalysed by pyruvate dehydrogenase E1 component: aceE; dihydrolipoyl dehydrogenase: lpdA, acoD; pyruvate dehydrogenase E2 component (dihydrolipoyllysine-residue acetyltransferase): aceF, acoC. Alternatively: 2 Reduced ferredoxin + Acetyl-CoA + CO2 + 2 H+ <=> 2 Oxidized ferredoxin + Pyruvate + CoA (R01196, EC 1.2.7.1). Catalysed by pyruvate-ferredoxin/flavodoxin oxidoreductase: ydbK (KP1_2455). Alternatively: Pyruvate + CoA + Oxidized flavodoxin <=> Acetyl-CoA + CO2 + Reduced flavodoxin (R10866, EC 1.2.8.1). Catalysed by pyruvate-ferredoxin/flavodoxin oxidoreductase: ydbK.
(4) Enzyme N6-(dihydrolipoyl)lysine => Enzyme N6-(lipoyl)lysine. Reaction R07618 (lpdA, acoD), as in step 6 of module M00009.

Cysteine biosynthesis, serine => cysteine (module M00021, complete in this genome)
(1) L-Serine => O-Acetyl-L-serine. L-Serine + Acetyl-CoA <=> O-Acetyl-L-serine + CoA (R00586, EC 2.3.1.30). Catalysed by serine O-acetyltransferase: cysE (KP1_5300).
(2) O-Acetyl-L-serine + Hydrogen sulfide => L-Cysteine. O-Acetyl-L-serine + Hydrogen sulfide <=> L-Cysteine + Acetate (R00897, EC 2.5.1.47). Catalysed by cysteine synthase: KP1_1280, cysK (KP1_4008).

Phosphate acetyltransferase-acetate kinase pathway, acetyl-CoA => acetate (module M00579, complete in this genome)
(1) Acetyl-CoA <=> Acetyl phosphate. Acetyl-CoA + Orthophosphate <=> CoA + Acetyl phosphate (R00230, EC 2.3.1.8). Catalysed by phosphate acetyltransferase: pta (KP1_3934).
(2) Acetyl phosphate <=> Acetate. ATP + Acetate <=> ADP + Acetyl phosphate (R00315, EC 2.7.2.1). Catalysed by acetate kinase: ackA (KP1_3933).

Reductive pentose phosphate cycle (Calvin cycle) (module M00165, partly present)
(1) CO2 + D-Ribulose 1,5-bisphosphate => 3-Phospho-D-glycerate. Reaction R00024. No gene is listed for this step.
(2) 3-Phospho-D-glycerate <=> 3-Phospho-D-glyceroyl phosphate. Reaction R01512 (pgk), as in step 7 of module M00001.
(3) 3-Phospho-D-glyceroyl phosphate <=> D-Glyceraldehyde 3-phosphate. Reaction R01061 (gapA), as in step 6 of module M00001.
(4) D-Glyceraldehyde 3-phosphate <=> Glycerone phosphate. Reaction R01015 (tpiA), as in step 5 of module M00001.
(5) D-Glyceraldehyde 3-phosphate + Glycerone phosphate <=> D-Fructose 1,6-bisphosphate. Reaction R01068 (KP1_0053, KP1_1211, fbaA, fbaB), as in step 4 of module M00001.
(6) D-Fructose 1,6-bisphosphate => D-Fructose 6-phosphate. D-Fructose 1,6-bisphosphate + H2O <=> D-Fructose 6-phosphate + Orthophosphate (R00762, EC 3.1.3.11). Catalysed by fructose-1,6-bisphosphatase II: glpX (KP1_5358); fructose-1,6-bisphosphatase I: fbp (KP1_0499).
(7) D-Fructose 6-phosphate + D-Glyceraldehyde 3-phosphate <=> D-Erythrose 4-phosphate + D-Xylulose 5-phosphate. Reaction R01067 (KP1_1544, KP1_1545, KP1_1783, KP1_1784, tktA, tktB), as in step 8 of module M00004.
(8) D-Erythrose 4-phosphate + Glycerone phosphate => Sedoheptulose 1,7-bisphosphate. Sedoheptulose 1,7-bisphosphate <=> Glycerone phosphate + D-Erythrose 4-phosphate (R01829, EC 4.1.2.13). Catalysed by fructose-bisphosphate aldolase, class II: KP1_0053, KP1_1211, fbaA; fructose-bisphosphate aldolase, class I: fbaB.
(9) From the product of step 7: D-Erythrose 4-phosphate + D-Fructose 6-phosphate <=> Sedoheptulose 7-phosphate + D-Glyceraldehyde 3-phosphate. Reaction R08575 (talB, talA), as in step 7 of module M00004.
(10) From the product of step 8: Sedoheptulose 1,7-bisphosphate => Sedoheptulose 7-phosphate. Reaction R01845. No gene is listed for this step.
(11) Sedoheptulose 7-phosphate + D-Glyceraldehyde 3-phosphate <=> D-Ribose 5-phosphate + D-Xylulose 5-phosphate. Reaction R01641 (KP1_1544, KP1_1545, KP1_1783, KP1_1784, tktA, tktB), as in step 6 of module M00004.
(12) D-Ribose 5-phosphate <=> D-Ribulose 5-phosphate. Reaction R01056 (rpiA, KP1_2121), as in step 5 of module M00004.
(13) From the product of step 11: D-Xylulose 5-phosphate <=> D-Ribulose 5-phosphate. Reaction R01529 (rpe), as in step 4 of module M00004.
(14) D-Ribulose 5-phosphate => D-Ribulose 1,5-bisphosphate. ATP + D-Ribulose 5-phosphate <=> ADP + D-Ribulose 1,5-bisphosphate (R01523, EC 2.7.1.19). Catalysed by phosphoribulokinase: prkB (KP1_5069).

Reductive citrate cycle (Arnon-Buchanan cycle) (module M00173, partly present)
(1) Acetyl-CoA <=> Pyruvate. Reaction R01196 (ydbK), as in the alternative to steps 1-3 of module M00307. Alternatively: Reaction R10866 (ydbK), as in the alternative to steps 1-3 of module M00307.
(2) Pyruvate => Phosphoenolpyruvate. ATP + Pyruvate + H2O <=> AMP + Phosphoenolpyruvate + Orthophosphate (R00199, EC 2.7.9.2). Catalysed by pyruvate, water dikinase: ppsA (KP1_3261).
(3) Phosphoenolpyruvate => Oxaloacetate. Orthophosphate + Oxaloacetate <=> H2O + Phosphoenolpyruvate + CO2 (R00345, EC 4.1.1.31). Catalysed by phosphoenolpyruvate carboxylase: ppc (KP1_0108).
(4) Oxaloacetate <=> (S)-Malate. Reaction R00342 (mdh), as in step 10 of module M00009.
(5) (S)-Malate <=> Fumarate. Reaction R01082 (fumA, fumB, fumC), as in step 9 of module M00009.
(6) Fumarate <=> Succinate. Reaction R02164 (sdhA, sdhB, sdhC, sdhD, frdA, frdB, frdC, frdD), as in step 8 of module M00009.
(7) Succinate <=> Succinyl-CoA. Reaction R00405 (sucD, sucC), as in step 7 of module M00009.
(8) Succinyl-CoA <=> 2-Oxoglutarate. Reaction R01197. No gene is listed for this step.
(9) 2-Oxoglutarate <=> Isocitrate. Reaction R00267 (icdA), as in step 3 of module M00009.
(10) Isocitrate => cis-Aconitate. Reaction R01900 (acnA, acnB), as in step 2 of module M00009.
(11) cis-Aconitate => Citrate. Reaction R01325 (acnA, acnB), as in step 2 of module M00009.
(12) Citrate => (3S)-Citryl-CoA. Reaction R01322. No gene is listed for this step.
(13) (3S)-Citryl-CoA => Oxaloacetate + Acetyl-CoA. Reaction R00354. No gene is listed for this step.

Formaldehyde assimilation, serine pathway (module M00346, partly present)
(1) Glycine => L-Serine. 5,10-Methylenetetrahydrofolate + Glycine + H2O <=> Tetrahydrofolate + L-Serine (R00945, EC 2.1.2.1). Catalysed by glycine hydroxymethyltransferase: glyA (KP1_4130).
(2) L-Serine => Hydroxypyruvate. Reaction R00588. No gene is listed for this step.
(3) Hydroxypyruvate => D-Glycerate. Reaction R01388. No gene is listed for this step.
(4) D-Glycerate => 2-Phospho-D-glycerate. D-Glycerate + ATP <=> 2-Phospho-D-glycerate + ADP (R08572, EC 2.7.1.165). Catalysed by glycerate 2-kinase: KP1_2293.
(5) 2-Phospho-D-glycerate <=> Phosphoenolpyruvate. Reaction R00658 (eno), as in step 9 of module M00001.
(6) Phosphoenolpyruvate => Oxaloacetate. Reaction R00345 (ppc), as in step 3 of module M00173.
(7) Oxaloacetate <=> (S)-Malate. Reaction R00342 (mdh), as in step 10 of module M00009.
(8) (S)-Malate => L-Malyl-CoA. Reaction R01256. No gene is listed for this step.
(9) L-Malyl-CoA <=> Glyoxylate. Reaction R00473. No gene is listed for this step.
(10) Glyoxylate => Glycine. Reaction R00588. No gene is listed for this step.

Further reactions
  Acetyl-CoA => Malonyl-CoA. ATP + Acetyl-CoA + HCO3- <=> ADP + Orthophosphate + Malonyl-CoA (R00742, EC 6.4.1.2). Catalysed by acetyl-CoA carboxylase, biotin carboxylase subunit: accC (KP1_4982); acetyl-CoA carboxylase carboxyl transferase subunit alpha: accA (KP1_1042); acetyl-CoA carboxylase carboxyl transferase subunit beta: accD (KP1_3954); acetyl-CoA carboxylase biotin carboxyl carrier protein: accB (KP1_4981).
  3-Hydroxypropionyl-CoA => Propenoyl-CoA. 3-Hydroxypropionyl-CoA <=> Propenoyl-CoA + H2O (R03045, EC 4.2.1.17). Catalysed by 3-hydroxyacyl-CoA dehydrogenase / enoyl-CoA hydratase / 3-hydroxybutyryl-CoA epimerase: yfcX (KP1_3973); 3-hydroxyacyl-CoA dehydrogenase / enoyl-CoA hydratase / 3-hydroxybutyryl-CoA epimerase / enoyl-CoA isomerase: fadB (KP1_0203).
  Crotonoyl-CoA <=> (S)-3-Hydroxybutanoyl-CoA. (S)-3-Hydroxybutanoyl-CoA <=> Crotonoyl-CoA + H2O (R03026, EC 4.2.1.17). Catalysed by 3-hydroxyacyl-CoA dehydrogenase / enoyl-CoA hydratase / 3-hydroxybutyryl-CoA epimerase: yfcX; 3-hydroxyacyl-CoA dehydrogenase / enoyl-CoA hydratase / 3-hydroxybutyryl-CoA epimerase / enoyl-CoA isomerase: fadB.
  (S)-3-Hydroxybutanoyl-CoA <=> Acetoacetyl-CoA. (S)-3-Hydroxybutanoyl-CoA + NAD+ <=> Acetoacetyl-CoA + NADH + H+ (R01975, EC 1.1.1.35). Catalysed by 3-hydroxyacyl-CoA dehydrogenase / enoyl-CoA hydratase / 3-hydroxybutyryl-CoA epimerase: yfcX; 3-hydroxyacyl-CoA dehydrogenase / enoyl-CoA hydratase / 3-hydroxybutyryl-CoA epimerase / enoyl-CoA isomerase: fadB.
  Acetoacetyl-CoA <=> Acetyl-CoA. 2 Acetyl-CoA <=> CoA + Acetoacetyl-CoA (R00238, EC 2.3.1.9). Catalysed by acetyl-CoA C-acetyltransferase: KP1_2745, KP1_3131, yqeF (KP1_4545).
  Hydrogen peroxide => Oxygen. 2 Hydrogen peroxide <=> Oxygen + 2 H2O (R00009, EC 1.11.1.6). Catalysed by catalase: katE (KP1_2270).
  (S)-Malate <=> Pyruvate. (S)-Malate + NAD+ <=> Pyruvate + CO2 + NADH + H+ (R00214, EC 1.1.1.38). Catalysed by malate dehydrogenase (oxaloacetate-decarboxylating): sfcA (KP1_2910).
  Acetate => Acetyl-CoA. ATP + Acetate + CoA <=> AMP + Diphosphate + Acetyl-CoA (R00235, EC 6.2.1.1). Catalysed by acetyl-CoA synthetase: acs (KP1_0342).
  CO2 => Formate. CO2 + Hydrogen <=> Formate (R12754, EC 1.17.98.5). Catalysed by formate dehydrogenase (hydrogenase) / hydrogen-dependent carbon dioxide reductase: fdhF (KP1_0346), KP1_3178.
  10-Formyltetrahydrofolate => 5,10-Methenyltetrahydrofolate. 5,10-Methenyltetrahydrofolate + H2O <=> 10-Formyltetrahydrofolate + H+ (R01655, EC 3.5.4.9). Catalysed by methylenetetrahydrofolate dehydrogenase (NADP+) / methenyltetrahydrofolate cyclohydrolase: folD (KP1_1391).
  5,10-Methenyltetrahydrofolate => 5,10-Methylenetetrahydrofolate. 5,10-Methylenetetrahydrofolate + NADP+ <=> 5,10-Methenyltetrahydrofolate + NADPH (R01220, EC 1.5.1.5). Catalysed by methylenetetrahydrofolate dehydrogenase (NADP+) / methenyltetrahydrofolate cyclohydrolase: folD.
  5,10-Methylenetetrahydrofolate => 5-Methyltetrahydrofolate. 5-Methyltetrahydrofolate + NAD+ <=> 5,10-Methylenetetrahydrofolate + NADH + H+ (R07168, EC 1.5.1.54). Catalysed by methylenetetrahydrofolate reductase (NADH): metF (KP1_0102).
  3-Oxopropanoate => Acetyl-CoA. 3-Oxopropanoate + CoA + NAD+ <=> Acetyl-CoA + CO2 + NADH + H+ (R00705, EC 1.2.1.18, 1.2.1.27). Catalysed by malonate-semialdehyde dehydrogenase (acetylating) / methylmalonate-semialdehyde dehydrogenase: KP1_0552.
  3-Oxopropanoate => Acetyl-CoA. 3-Oxopropanoate + CoA + NADP+ <=> Acetyl-CoA + CO2 + NADPH + H+ (R00706, EC 1.2.1.18). Catalysed by malonate-semialdehyde dehydrogenase (acetylating) / methylmalonate-semialdehyde dehydrogenase: KP1_0552.
  2-Dehydro-3-deoxy-D-gluconate => 2-Dehydro-3-deoxy-6-phospho-D-gluconate. ATP + 2-Dehydro-3-deoxy-D-gluconate <=> ADP + 2-Dehydro-3-deoxy-6-phospho-D-gluconate (R01541, EC 2.7.1.45). Catalysed by 2-dehydro-3-deoxygluconokinase: kdgK (KP1_5217), KP1_5259.
  Oxaloacetate => Phosphoenolpyruvate. ATP + Oxaloacetate <=> ADP + Phosphoenolpyruvate + CO2 (R00341, EC 4.1.1.49). Catalysed by phosphoenolpyruvate carboxykinase (ATP): pckA (KP1_3400), pckA (KP1_5104).
  (S)-Malate <=> Pyruvate + CO2. (S)-Malate + NADP+ <=> Pyruvate + CO2 + NADPH + H+ (R00216, EC 1.1.1.40). Catalysed by malate dehydrogenase (oxaloacetate-decarboxylating)(NADP+): maeB (KP1_4048).
  D-Ribose 5-phosphate <=> 5-Phospho-alpha-D-ribose 1-diphosphate. ATP + D-Ribose 5-phosphate <=> AMP + 5-Phospho-alpha-D-ribose 1-diphosphate (R01049, EC 2.7.6.1). Catalysed by ribose-phosphate pyrophosphokinase: prsA (KP1_3354).
  2-Oxoglutarate <=> L-Glutamate. L-Glutamate + NADP+ + H2O <=> 2-Oxoglutarate + Ammonia + NADPH + H+ (R00248, EC 1.4.1.3). Catalysed by glutamate dehydrogenase (NAD(P)+): KP1_2495.
  (Z)-But-2-ene-1,2,3-tricarboxylate <=> (2S,3R)-3-Hydroxybutane-1,2,3-tricarboxylate. (2S,3R)-3-Hydroxybutane-1,2,3-tricarboxylate <=> (Z)-But-2-ene-1,2,3-tricarboxylate + H2O (R04425, EC 4.2.1.99). Catalysed by aconitate hydratase 2 / 2-methylisocitrate dehydratase: acnB; aconitate hydratase A / 2-methylisocitrate dehydratase: acnA.
  (S)-3-Hydroxybutanoyl-CoA <=> Acetoacetyl-CoA. (S)-3-Hydroxybutanoyl-CoA + NADP+ <=> Acetoacetyl-CoA + NADPH + H+ (R01976, EC 1.1.1.157). Catalysed by 3-hydroxybutyryl-CoA dehydrogenase: paaH (KP1_2479), KP1_3132.
  2-Oxoglutarate => Succinyl-CoA. 2-Oxoglutarate + CoA + NAD+ <=> Succinyl-CoA + CO2 + NADH + H+ (R08549, EC 1.2.1.105). Catalysed by 2-oxoglutarate dehydrogenase E1 component: sucA; dihydrolipoyl dehydrogenase: lpdA, acoD; 2-oxoglutarate dehydrogenase E2 component (dihydrolipoamide succinyltransferase): sucB.
  alpha-D-Glucose 6-phosphate <=> beta-D-Fructose 6-phosphate (R02740, EC 5.3.1.9). Catalysed by glucose-6-phosphate isomerase: pgi.
  L-Serine => Ammonia + Pyruvate. L-Serine <=> Pyruvate + Ammonia (R00220, EC 4.3.1.17, 4.3.1.19). Catalysed by L-serine dehydratase: sdaA (KP1_3455), sdaB (KP1_4416); threonine dehydratase: ilvA (KP1_0133), tdcB (KP1_3411).
  Ammonia => Carbamoyl phosphate. ATP + Ammonia + HCO3- <=> ADP + Carbamoyl phosphate + H2O (R00150, EC 2.7.2.2). Catalysed by carbamate kinase: arcC (KP1_1378).
  Formate => CO2. Formate + NAD+ <=> H+ + CO2 + NADH (R00519, EC 1.17.1.9). Catalysed by formate dehydrogenase major subunit: fdoG (KP1_0043); formate dehydrogenase iron-sulfur subunit: fdoH (KP1_0041); formate dehydrogenase subunit gamma: fdoI (KP1_0040).
  D-Gluconic acid => 6-Phospho-D-gluconate. ATP + D-Gluconic acid <=> ADP + 6-Phospho-D-gluconate (R01737, EC 2.7.1.12). Catalysed by gluconokinase: gntK (KP1_5135).
  Formaldehyde => Formate. S-Formylglutathione + H2O <=> Formate + Glutathione (R00527, EC 3.1.2.12). Catalysed by S-formylglutathione hydrolase: yeiG (KP1_3819).
  Formaldehyde => Formate. S-(Hydroxymethyl)glutathione + NAD+ <=> S-Formylglutathione + NADH + H+ (R06983, EC 1.1.1.284). Catalysed by S-(hydroxymethyl)glutathione dehydrogenase / alcohol dehydrogenase: KP1_3020.
  D-Glucono-1,5-lactone => D-Gluconic acid. D-Glucono-1,5-lactone + H2O <=> D-Gluconic acid (R01519, EC 3.1.1.17). Catalysed by gluconolactonase: KP1_5335.

Modules complete in this genome
  Serine biosynthesis, glycerate-3P => serine (M00020)
  Cysteine biosynthesis, serine => cysteine (M00021)
  Citrate cycle, first carbon oxidation, oxaloacetate => 2-oxoglutarate (M00010)
  Citrate cycle, second carbon oxidation, 2-oxoglutarate => oxaloacetate (M00011)
  Glyoxylate cycle (M00012)
  Glycolysis, core module involving three-carbon compounds (M00002)
  Pentose phosphate pathway (Pentose phosphate cycle) (M00004)
  PRPP biosynthesis, ribose-5P => PRPP (M00005)
  Pentose phosphate pathway, oxidative phase, glucose-6P => ribulose-5P (M00006)
  Glycolysis (Embden-Meyerhof pathway), glucose => pyruvate (M00001)
  Pentose phosphate pathway, non-oxidative phase, fructose-6P => ribose-5P (M00007)
  Entner-Doudoroff pathway, glucose-6P => glyceraldehyde-3P + pyruvate (M00008)
  Citrate cycle (TCA cycle, Krebs cycle) (M00009)
  Glycine cleavage system (M00621)
  Phosphate acetyltransferase-acetate kinase pathway, acetyl-CoA => acetate (M00579)
  CAM (Crassulacean acid metabolism), dark (M00168)
  Pyruvate oxidation, pyruvate => acetyl-CoA (M00307)
